Glycerophospholipid metabolism in Tsukamurella paurometabola (strain ATCC 8368 / DSM 20162 / JCM 10117 / NBRC 16120 / NCTC 13040)
Subsystem of Path2Models BMID000000140812, a genome-scale metabolic model of Tsukamurella paurometabola (strain ATCC 8368 / DSM 20162 / JCM 10117 / NBRC 16120 / NCTC 13040). It holds 21 reactions and 28 genes.
The model assigns no subsystems; reactions are grouped by the KEGG pathway of their KEGG reaction, so a group may be only a fragment of its pathway. Arrows are two-way because the pipeline did not curate directions.

reaction | equation | compartment | EC | gene rule | PMID
CDP-diacylglycerol:L-serine 3-phosphatidyltransferase | H(+) + CMP + 3-sn-phosphatidyl-L-serine <=> a CDP-diacylglycerol + L-serine | intracellular | 2.7.8.8 | Tpau_3710 or MetaCyc_GI2W_3751_MONOMER | -
CTP:phosphatidate cytidyltransferase | H(+) + diphosphate(3-) + a CDP-diacylglycerol <=> H(+) + a 1,2-diacylglycerol-3-phosphate + CTP(3-) | intracellular | 2.7.7.41 | Tpau_1675 or MetaCyc_GI2W_1692_MONOMER | -
acyl-CoA:1-acyl-sn-glycerol-3-phosphate 2-O-acyltransferase | a 1,2-diacylglycerol-3-phosphate + CoA <=> 1-acyl-sn-glycerol 3-phosphate + acyl-CoA | intracellular | 2.3.1.51 | Tpau_2021 or Tpau_2674 | -
acyl-CoA:sn-glycerol-3-phosphate 1-O-acyltransferase | CoA + 1-acyl-sn-glycerol 3-phosphate <=> acyl-CoA + sn-glycerol 3-phosphate(2-) | intracellular | 2.3.1.15 | - | -
Phosphatidylglycerol cholinephosphohydrolase | H2O + sn-glycerol 3-phosphate(2-) <=> H(+) + 1,2-diacyl-sn-glycerol + sn-glycerol 3-phosphate(2-) | intracellular | 3.1.4.3 | Tpau_2452 | -
Phosphatidylcholine cholinephosphohydrolase | H(+) + choline phosphate + 1,2-diacyl-sn-glycerol <=> a 1,2-diacyl-sn-glycero-3-phosphocholine + H2O | intracellular | 3.1.4.3 | Tpau_2452 or MetaCyc_GI2W_2477_MONOMER | -
Phosphatidylcholine phosphatidohydrolase | H(+) + a 1,2-diacylglycerol-3-phosphate + choline <=> a 1,2-diacyl-sn-glycero-3-phosphocholine + H2O | intracellular | 3.1.4.4 | - | -
Phosphatidylcholine 1-acylhydrolase | H(+) + 2-acylglycerophosphocholine + fatty acid anion <=> H(+) + a 1,2-diacyl-sn-glycero-3-phosphocholine + H2O | intracellular | 3.1.1.32 | - | -
Phosphatidylcholine 2-acylhydrolase | H(+) + fatty acid anion + 1-acylglycerophosphocholine <=> H(+) + a 1,2-diacyl-sn-glycero-3-phosphocholine + H2O | intracellular | 3.1.1.4 | - | -
Phosphatidylethanolamine ethanolaminephosphohydrolase | H2O + sn-glycero-3-phosphoethanolamine zwitterion <=> phosphoethanolamine + 1,2-diacyl-sn-glycerol | intracellular | 3.1.4.3 | Tpau_2452 | -
ATP:1,2-diacylglycerol 3-phosphotransferase | H(+) + a 1,2-diacylglycerol-3-phosphate + ADP <=> ATP + 1,2-diacyl-sn-glycerol | intracellular | 2.7.1.107 | MetaCyc_GI2W_1119_MONOMER or MetaCyc_GI2W_1979_MONOMER | -
sn-Glycero-3-phosphoethanolamine glycerophosphohydrolase | H2O + sn-glycero-3-phosphoethanolamine zwitterion <=> H(+) + ethanolamine + sn-glycerol 3-phosphate(2-) | intracellular | 3.1.4.2, 3.1.4.46 | Tpau_0133 or Tpau_1740 or Tpau_2067 or Tpau_3036 | -
ethanolamine ammonia-lyase (acetaldehyde-forming) | NH4(+) + acetaldehyde <=> ethanolamine | intracellular | 4.3.1.7 | Tpau_1846 or Tpau_1847 or MetaCyc_GI2W_1862_MONOMER or MetaCyc_GI2W_1863_MONOMER | -
L-1-phosphatidylethanolamine:L-serine phosphatidyltransferase | ethanolamine + 3-sn-phosphatidyl-L-serine <=> sn-glycero-3-phosphoethanolamine zwitterion + L-serine | intracellular | 2.7.8.29 | Tpau_3709 | -
Phsophatidyl-L-serine carboxy-lyase | H(+) + 3-sn-phosphatidyl-L-serine <=> CO(2) + sn-glycero-3-phosphoethanolamine zwitterion | intracellular | 4.1.1.65 | Tpau_3709 or MetaCyc_GI2W_3750_MONOMER | -
sn-Glycerol-3-phosphate:NAD+ 2-oxidoreductase | H(+) + NADH(2-) + glycerone phosphate <=> sn-glycerol 3-phosphate(2-) + NAD(+) | intracellular | 1.1.1.261, 1.1.1.8, 1.1.1.94 | Tpau_2842 | -
sn-Glycerol-3-phosphate:NADP+ 2-oxidoreductase | H(+) + NADPH + glycerone phosphate <=> NADP(+) + sn-glycerol 3-phosphate(2-) | intracellular | 1.1.1.261, 1.1.1.94 | Tpau_2842 or MetaCyc_GI2W_2872_MONOMER | -
sn-Glycerol-3-phosphate:(acceptor) 2-oxidoreductase | H(+) + sn-glycerol 3-phosphate(2-) + FAD <=> H(+) + FADH2 + glycerone phosphate | intracellular | 1.1.5.3, 1.1.99.5 | Tpau_1006 or Tpau_1956 | -
sn-Glycero-3-phosphocholine glycerophosphohydrolase | H2O + L-alpha-glycerophosphocholine <=> H(+) + sn-glycerol 3-phosphate(2-) + choline | intracellular | 3.1.4.2, 3.1.4.46 | Tpau_0133 or Tpau_1740 or Tpau_2067 or Tpau_3036 | -
CDP-diacylglycerol:sn-glycerol-3-phosphate 3-phosphatidyltransferase | H(+) + CMP + 3-(3-sn-phosphatidyl)-sn-glycerol 1-phosphate <=> a CDP-diacylglycerol + sn-glycerol 3-phosphate(2-) | intracellular | 2.7.8.5 | Tpau_1775 or Tpau_1921 or Tpau_2341 or MetaCyc_GI2W_1792_MONOMER | -
Phosphatidylglycerophosphate phosphohydrolase | H2O + 3-(3-sn-phosphatidyl)-sn-glycerol 1-phosphate <=> sn-glycerol 3-phosphate(2-) + phosphate | intracellular | 3.1.3.27 | - | -